Gut microbiome atlas model msp_0247: Cysteine and methionine metabolism
Organism: [Clostridium] sp. 44 14 & CAG:277 (metagenomic species pangenome msp_0247)
31 reactions.
The model file names no subsystems; reactions are grouped by the subsystem or pathway that their identifiers have in BiGG, VMH, KEGG or MetaCyc, so a group may be only a fragment of its pathway.

1. serine O-acetyltransferase, EC 2.3.1.30
   Acetyl-CoA + L-Serine -> CoA + O-Acetyl-L-serine  (cytosol)

2. O3-Acetyl-L-serine acetate-lyase (adding hydrogen sulfide), EC 2.5.1.47, 2.5.1.65, 4.2.99.8
   H2S + O-Acetyl-L-serine -> Acetate + H+ + L-Cysteine  (cytosol)

3. O-Acetyl-L-homoserine succinate-lyase (adding cysteine), EC 2.5.1.49, 4.2.99.9
   L-Cysteine + O-Acetyl-L-homoserine <-> Acetate + Cystathionine  (cytosol)

4. L-Cysteine L-homocysteine-lyase (deaminating), EC 4.1.99.1, 4.4.1.1, 4.4.1.8
   H2O + L-Cysteine -> NH3 + Pyruvate + H2S  (cytosol)

5. L-Cystine Lysteine-lyase (deaminating), EC 4.4.1.1, 4.4.1.8
   H2O + L-Cystine <-> NH3 + Pyruvate + Thiocysteine  (cytosol)

6. 3-sulfolactate bisulfite-lyase, EC 4.4.1.24
   3-Sulfolactate <-> Pyruvate + Sulfite  (cytosol)

7. O-Acetyl-L-homoserine acetate-lyase (adding methanethiol), EC 2.5.1.49, 4.2.99.8, 4.2.99.10
   H2S + O-Acetyl-L-homoserine -> Acetate + H+ + Homocysteine  (cytosol)

8. 5-Methyltetrahydrofolate:L-homocysteine S-methyltransferase, EC 2.1.1.13, 2.1.1.14
   5-Methyltetrahydrofolate + Homocysteine -> L-Methionine + Tetrahydrofolate  (cytosol)

9. ATP:L-methione S-adenosyltransferase, EC 2.5.1.6
   H2O + ATP + L-Methionine <-> Phosphate + PPi + S-Adenosyl-L-methionine  (cytosol)

10. S-Adenosyl-L-methionine carboxy-lyase, EC 4.1.1.50
   S-Adenosyl-L-methionine + H+ -> CO2 + S-Adenosylmethioninamine  (cytosol)

11. S-Adenosylmethioninamine:putrescine 3-aminopropyltransferase, EC 2.5.1.16
   Putrescine + S-Adenosylmethioninamine -> H+ + 5-Methylthioadenosine + Spermidine  (cytosol)

12. Methylthioadenosine methylthioribohydrolase, EC 3.2.2.16, 3.2.2.9
   H2O + 5-Methylthioadenosine <-> Adenine + 5-Methylthio-D-ribose  (cytosol)

13. S-Adenosyl-L-homocysteine homocysteinylribohydrolase, EC 3.2.2.9
   H2O + S-Adenosyl-homocysteine <-> Adenine + S-Ribosylhomocysteine  (cytosol)

14. 5'-Methylthioadenosine:orthophosphate, EC 2.4.2.28
   Phosphate + H+ + 5-Methylthioadenosine <-> Adenine + methylthioribose-1-phosphate  (cytosol)

15. 5-Methylthio-5-deoxy-D-ribose-1-phosphate ketol-isomerase, EC 5.3.1.23
   methylthioribose-1-phosphate <-> methylthioribulose-1-phosphate  (cytosol)

16. S-Methyl-5-thio-D-ribulose-1-phosphate hydro-lyase, EC 4.2.1.109
   methylthioribulose-1-phosphate -> H2O + 2,3-diketo5-methylthio-1-phosphopentane  (cytosol)

17. 2,3-diketo-5-methylthiopentyl-1-phosphate enolase, EC 3.1.3.77
   2,3-diketo5-methylthio-1-phosphopentane <-> H+ + 2-Hydroxy-3-keto-5-methylthiopentenyl-1-phosphate  (cytosol)

18. 2-hydroxy-3-keto-5-methylthiopentenyl-1-phosphate phophatase, EC 3.1.3.77
   H2O + 2-Hydroxy-3-keto-5-methylthiopentenyl-1-phosphate -> Phosphate + H+ + 1,2-dihydroxy-3-keto-5-methylthiopentene  (cytosol)

19. 1,2-dihydroxy-5-(methylthio)pent-1-en-3-one:oxygen oxidoreductase, EC 1.13.11.54
   O2 + 1,2-dihydroxy-3-keto-5-methylthiopentene -> Formate + H+ + 4-methylthio 2-oxobutyrate  (cytosol)

20. 2-keto-4-methylthiobutyrate transamination, EC 2.6.1.5, 2.6.1.57
   L-Glutamate + 4-methylthio 2-oxobutyrate <-> 2-Oxoglutarate + L-Methionine  (cytosol)

21. L-Cysteine:2-oxoglutarate aminotransferase, EC 2.6.1.3, 2.6.1.1
   2-Oxoglutarate + L-Cysteine <-> L-Glutamate + Mercaptopyruvate  (cytosol)

22. L-Cysteate:2-oxoglutarate aminotransferase, EC 2.6.1.1
   2-Oxoglutarate + L-Cysteate <-> L-Glutamate + 3-Sulfopyruvate  (cytosol)

23. 3-Sulfino-L-alanine:2-oxoglutarate aminotransferase, EC 2.6.1.1
   L-Glutamate + 3-Sulfinopyruvate -> 2-Oxoglutarate + 3-Sulfinoalanine  (cytosol)

24. 3-Mercaptolactate:NAD+ oxidoreductase, EC 1.1.1.27
   NADH + H+ + Mercaptopyruvate -> NAD + 3-Mercaptolactate  (cytosol)

25. S-Adenosyl-L-methionine:DNA (cytosine-5-)-methyltransferase, EC 2.1.1.37
   S-Adenosyl-L-methionine + DNA cytosine -> S-Adenosyl-homocysteine + H+ + DNA 5-methylcytosine  (cytosol)

26. 5-Methyltetrahydropteroyltri-L-glutamate:L-homocysteine, EC 2.1.1.14
   5-Methyltetrahydropteroyltri-L-glutamate + Homocysteine -> L-Methionine + Tetrahydropteroyltri-L-glutamate  (cytosol)

27. O-Succinyl-L-homoserine succinate-lyase (adding cysteine), EC 2.5.1.48, 4.2.99.9, 2.5.1.-
   H2S + O-Succinyl-L-homoserine -> Succinate + H+ + Homocysteine  (cytosol)

28. Acetyl-CoA:L-homoserine O-acetyltransferase, EC 2.3.1.31
   Acetyl-CoA + L-Homoserine -> CoA + O-Acetyl-L-homoserine  (cytosol)

29. O-Acetyl-L-homoserine acetate-lyase (adding methanethiol), EC 2.5.1.49
   H2S2O3 + O-Acetyl-L-homoserine + trdrd -> Acetate + Sulfite + Homocysteine + trdox  (cytosol)

30. Succinyl-CoA:L-homoserine O-succinyltransferase, EC 2.3.1.46
   Succinyl-CoA + L-Homoserine -> CoA + O-Succinyl-L-homoserine  (cytosol)

31. O-Succinyl-L-homoserine succinate-lyase (adding cysteine), EC 2.5.1.48, 4.2.99.9
   H2O + O-Succinyl-L-homoserine -> NH3 + Succinate + H+ + 2-Oxobutyrate  (cytosol)